Methane metabolism in Candidatus Carsonella ruddii HT isolate Thao2000
Subsystem of Path2Models BMID000000142723, a genome-scale metabolic model of Candidatus Carsonella ruddii HT isolate Thao2000. It holds 4 reactions and 2 genes.
The model assigns no subsystems; reactions are grouped by the KEGG pathway of their KEGG reaction, so a group may be only a fragment of its pathway. Arrows are two-way because the pipeline did not curate directions.

1. pyruvate:ferredoxin 2-oxidoreductase (CoA-acetylating), EC 1.2.7.-, 1.2.7.1
   H(+) + CO(2) + reduced ferredoxin + acetyl-CoA(4-) <-> CoA + oxidized ferredoxin + pyruvate  (intracellular)
   Genes: A355_0123

2. 5,10-Methylenetetrahydrofolate:glycine hydroxymethyltransferase, EC 2.1.2.1
   (6R)-5,10-methylenetetrahydrofolate + H2O + glycine <-> L-serine + (6S)-5,6,7,8-tetrahydrofolate  (intracellular)
   Genes: A355_031

3. 5,10-methylenetetrahydromethanopterin:glycine hydroxymethyltransferase, EC 2.1.2.-, 2.1.2.1
   H2O + glycine + 5,10-methylenetetrahydromethanopterin(3-) <-> L-serine + 5,6,7,8-tetrahydromethanopterin(3-)  (intracellular)
   Genes: A355_031

4. L-Serine:glyoxylate aminotransferase, EC 2.6.1.45
   L-serine + glyoxylate <-> glycine + 3-hydroxypyruvate  (intracellular)
   Genes: A355_031

Genes: A355_0123, A355_031